AGORA2 Salmonella enterica subsp enterica serovar Montevideo str CT 02035320: Vitamin B2 metabolism
Organism: Salmonella enterica subsp enterica serovar Montevideo str CT 02035320
13 reactions and 14 genes.

reaction | equation | compartment | EC | gene rule | PMID
DB4PS: 3,4-Dihydroxy-2-butanone-4-phosphate synthase | D-ribulose 5-phosphate(2-) → 3,4-dihydroxy-2-butanone 4-phosphate + Formate + proton | cytosol | 4.1.99.12 | 984242.3.1158_6.peg | -
RBFSa: riboflavin synthase | 4-(1-D-Ribitylamino)-5-aminouracil + 3,4-dihydroxy-2-butanone 4-phosphate → 6,7-Dimethyl-8-(1-D-ribityl)lumazine + 2 Water + hydrogenphosphate | cytosol | 2.5.1.9 | 984242.3.687_8.peg | -
RBFSb: riboflavin synthase | 2 6,7-Dimethyl-8-(1-D-ribityl)lumazine → 4-(1-D-Ribitylamino)-5-aminouracil + Riboflavin | cytosol | 2.5.1.9 | 984242.3.1737_10.peg | -
RBFK: Riboflavin Kinase | ATP + Riboflavin → ADP + FMN + proton | cytosol | 2.7.1.26 | 984242.3.4007_19_17.peg | -
FMNAT: FMN Adenylyltransferase | ATP + FMN + proton → Flavin adenine dinucleotide oxidized + Diphosphate | cytosol | 2.7.7.2 | 984242.3.4007_19_17.peg | -
DHPPDA2: diaminohydroxyphosphoribosylaminopryrimidine deaminase (25drapp) | 2,5-Diamino-6-(ribosylamino)-4-(3H)-pyrimidinone 5-phosphate + Water + proton → 5-Amino-6-(5-phosphoribosylamino)uracil + Ammonium | cytosol | 3.5.4.26 | 984242.3.686_2_5.peg | -
APRAUR: 5-amino-6-(5-phosphoribosylamino)uracil reductase | 5-Amino-6-(5-phosphoribosylamino)uracil + proton + Nicotinamide adenine dinucleotide phosphate - reduced → 5-Amino-6-(5-phosphoribitylamino)uracil + Nicotinamide adenine dinucleotide phosphate | cytosol | 1.1.1.193 | 984242.3.686_2_5.peg | -
PMDPHT: pyrimidine phosphatase | 5-Amino-6-(5-phosphoribitylamino)uracil + Water → 4-(1-D-Ribitylamino)-5-aminouracil + hydrogenphosphate | cytosol | 3.1.3.- | - | -
FERO: Ferroxidase | 4 Fe2+ + 4 proton + O2 → 4 Fe3+ + 2 Water | cytosol | 1.16.3.1 | QX46_RS13315 | -
GTPCII: GTP cyclohydrolase II | GTP + 3 Water → 2,5-Diamino-6-hydroxy-4-(5-phosphoribosylamino)-pyrimidine + Formate + 2 proton + Diphosphate | cytosol | 3.5.4.25 | 984242.3.2201.peg | -
DHPPDA: diaminohydroxyphosphoribosylaminopyrimidine deaminase | 2,5-Diamino-6-hydroxy-4-(5-phosphoribosylamino)-pyrimidine + Water + proton → 5-Amino-6-(5-phosphoribosylamino)uracil + Ammonium | cytosol | 3.5.4.26 | QX46_RS03335 and QX46_RS03335 | -
GTPDPK: GTP diphosphokinase | ATP + GTP → AMP + Guanosine 3-diphosphate 5-triphosphate + proton | cytosol | 2.7.6.5 | QX46_RS06900 or QX46_RS12425 | -
NTD5_a: 5-Nucleotidase (dTMP) | Water + NMN → hydrogenphosphate + N-Ribosylnicotinamide | cytosol | 3.1.3.35, 3.1.3.5, 3.1.3.89 | (QX46_RS11385 or QX46_RS19590 or QX46_RS03715) or QX46_RS18385 | -

Genes: 984242.3.686_2_5.peg, 984242.3.1158_6.peg, QX46_RS03335, QX46_RS13315, 984242.3.4007_19_17.peg, 984242.3.2201.peg, QX46_RS06900, QX46_RS12425, QX46_RS11385, QX46_RS19590, QX46_RS03715, QX46_RS18385, 984242.3.687_8.peg, 984242.3.1737_10.peg